A KEGG organism pathway
Organism: Sphingopyxis macrogoltabida EY-1 (Prokaryotes > Bacteria > Alphaproteobacteria > Sphingopyxis)
Genes are placed on KEGG's reference pathway by orthology. The organism may not use every step.

[Reaction sequence 1 (genes listed for only part of it)]
Step 1: Geranylgeranyl diphosphate => Prephytoene diphosphate. 2 Geranylgeranyl diphosphate <=> Diphosphate + Prephytoene diphosphate (R02065, EC 2.5.1.32). Catalysed by 15-cis-phytoene synthase: AN936_02675, AN936_10160.
Step 2: Prephytoene diphosphate => 15-cis-Phytoene. Prephytoene diphosphate <=> Diphosphate + 15-cis-Phytoene (R04218, EC 2.5.1.32). Catalysed by 15-cis-phytoene synthase: AN936_02675, AN936_10160.
Step 3: 15-cis-Phytoene => 15,9'-dicis-Phytofluene. Reaction R09653. No gene is listed for this step.
Step 4: 15,9'-dicis-Phytofluene => 9,15,9'-tricis-zeta-Carotene. Reaction R09654. No gene is listed for this step.
Step 5: 9,15,9'-tricis-zeta-Carotene => 9,9'-dicis-zeta-Carotene. Reaction R09655. No gene is listed for this step.
Step 6: 9,9'-dicis-zeta-Carotene => 7,9,9'-tricis-Neurosporene. Reaction R09656. No gene is listed for this step.
Step 7: 7,9,9'-tricis-Neurosporene => 7,9,7',9'-tetracis-Lycopene. Reaction R09658. No gene is listed for this step.
Step 8: 7,9,7',9'-tetracis-Lycopene => Lycopene. Reaction R07512. No gene is listed for this step.
Step 9: From the product of step 2: 15-cis-Phytoene => all-trans-Phytofluene. 15-cis-Phytoene + Acceptor <=> all-trans-Phytofluene + Reduced acceptor (R09692, EC 1.3.99.28, 1.3.99.29, 1.3.99.31). Catalysed by phytoene desaturase: AN936_02665.
Step 10: all-trans-Phytofluene => all-trans-zeta-Carotene. all-trans-Phytofluene + Acceptor <=> all-trans-zeta-Carotene + Reduced acceptor (R04787, EC 1.3.99.28, 1.3.99.29, 1.3.99.31). Catalysed by phytoene desaturase: AN936_02665.
Step 11: all-trans-zeta-Carotene => all-trans-Neurosporene. all-trans-zeta-Carotene + Reduced acceptor + Oxygen <=> all-trans-Neurosporene + 2 H2O + Acceptor (R04798, EC 1.3.99.26, 1.3.99.28, 1.3.99.31). Catalysed by phytoene desaturase: AN936_02665.
Step 12: all-trans-Neurosporene => Lycopene. all-trans-Neurosporene + Reduced acceptor + Oxygen <=> Lycopene + Acceptor + 2 H2O (R04800, EC 1.3.99.26, 1.3.99.31). Catalysed by phytoene desaturase: AN936_02665.

[Reaction sequence 2]
Step 1: Lycopene <=> gamma-Carotene (R05341, EC 5.5.1.19). Catalysed by lycopene beta-cyclase: AN936_02660.
Step 2: gamma-Carotene <=> beta-Carotene (R03824, EC 5.5.1.19). Catalysed by lycopene beta-cyclase: AN936_02660.
Step 3: beta-Carotene => beta-Cryptoxanthin. beta-Carotene + 2 Reduced ferredoxin + H+ + Oxygen <=> beta-Cryptoxanthin + 2 Oxidized ferredoxin + H2O (R07558, EC 1.14.15.24). Catalysed by beta-carotene 3-hydroxylase: AN936_16185.
Step 4: beta-Cryptoxanthin => Zeaxanthin. beta-Cryptoxanthin + 2 Reduced ferredoxin + H+ + Oxygen <=> Zeaxanthin + 2 Oxidized ferredoxin + H2O (R07559, EC 1.14.15.24). Catalysed by beta-carotene 3-hydroxylase: AN936_16185.

[Reaction sequence 3 (genes listed for only part of it)]
Step 1: Lycopene => delta-Carotene. Reaction R06963. No gene is listed for this step.
Step 2: delta-Carotene <=> alpha-Carotene (R06962, EC 5.5.1.19). Catalysed by lycopene beta-cyclase: AN936_02660.
Step 3: alpha-Carotene => Zeinoxanthin. alpha-Carotene + 2 Reduced ferredoxin + H+ + Oxygen <=> Zeinoxanthin + 2 Oxidized ferredoxin + H2O (R07530, EC 1.14.15.24). Catalysed by beta-carotene 3-hydroxylase: AN936_16185.
Step 4: Zeinoxanthin => Lutein. Reaction R07531. No gene is listed for this step.

[Further reactions]
- Canthaxanthin => Phoenicoxanthin. Canthaxanthin + 2 Reduced ferredoxin + H+ + Oxygen <=> Phoenicoxanthin + 2 Oxidized ferredoxin + H2O (R07568, EC 1.14.15.24). Catalysed by beta-carotene 3-hydroxylase: AN936_16185.
- Phoenicoxanthin => Astaxanthin. Phoenicoxanthin + 2 Reduced ferredoxin + H+ + Oxygen <=> Astaxanthin + 2 Oxidized ferredoxin + H2O (R07572, EC 1.14.15.24). Catalysed by beta-carotene 3-hydroxylase: AN936_16185.
- Prephytoene diphosphate => 15-cis-Phytoene. Prephytoene diphosphate <=> all-trans-Phytoene + Diphosphate (R07270, EC 2.5.1.32). Catalysed by 15-cis-phytoene synthase: AN936_02675, AN936_10160.
- all-trans-Neurosporene <=> beta-Zeacarotene (R04801, EC 5.5.1.19). Catalysed by lycopene beta-cyclase: AN936_02660.
- beta-Zeacarotene <=> 7,8-Dihydro-beta-carotene (R07856, EC 5.5.1.19). Catalysed by lycopene beta-cyclase: AN936_02660.
- alpha-Cryptoxanthin => Lutein. alpha-Cryptoxanthin + 2 Reduced ferredoxin + H+ + Oxygen <=> Lutein + 2 Oxidized ferredoxin + H2O (R07851, EC 1.14.15.24). Catalysed by beta-carotene 3-hydroxylase: AN936_16185.
- Echinenone => 3'-Hydroxyechinenone. Echinenone + 2 Reduced ferredoxin + H+ + Oxygen <=> 3'-Hydroxyechinenone + 2 Oxidized ferredoxin + H2O (R07561, EC 1.14.15.24). Catalysed by beta-carotene 3-hydroxylase: AN936_16185.
- 3'-Hydroxyechinenone => Adonixanthin. 3'-Hydroxyechinenone + 2 Reduced ferredoxin + H+ + Oxygen <=> Adonixanthin + 2 Oxidized ferredoxin + H2O (R07569, EC 1.14.15.24). Catalysed by beta-carotene 3-hydroxylase: AN936_16185.
- Echinenone => 3-Hydroxyechinenone. Echinenone + 2 Reduced ferredoxin + H+ + Oxygen <=> 3-Hydroxyechinenone + 2 Oxidized ferredoxin + H2O (R07562, EC 1.14.15.24). Catalysed by beta-carotene 3-hydroxylase: AN936_16185.
- 3-Hydroxyechinenone => Adonixanthin. 3-Hydroxyechinenone + 2 Reduced ferredoxin + H+ + Oxygen <=> Adonixanthin + 2 Oxidized ferredoxin + H2O (R07570, EC 1.14.15.24). Catalysed by beta-carotene 3-hydroxylase: AN936_16185.

The pathway described above: Carotenoid biosynthesis - Sphingopyxis macrogoltabida EY-1
KEGG pathway smag00906
Class: Metabolism > Metabolism of terpenoids and polyketides

[Modules complete in this genome]
- Lycopene biosynthesis, geranylgeranyl-PP => lycopene (M00097)
- Zeaxanthin biosynthesis, lycopene => beta-carotene => zeaxanthin (M01045)
